SRR9222138.asm1 (Gibbons-Lab/2021_microbiome_course_data): Transport, Inner Membrane (part 1 of 2)
Organism: an organism or community that the file does not name
201 reactions and 81 genes.
The model file names no subsystems; reactions are grouped by the subsystem or pathway that their identifiers have in BiGG, VMH, KEGG or MetaCyc, so a group may be only a fragment of its pathway.

1. 1,2 diacylglycerol transport via flipping (periplasm to cytoplasm, n-C12:0) (12DGR120tipp)
   1,2-Diacyl-sn-glycerol (didodecanoyl, n-C12:0) [periplasm] -> 1,2-Diacyl-sn-glycerol (didodecanoyl, n-C12:0) [cytosol]

2. 1,2 diacylglycerol transport via flipping (periplasm to cytoplasm, n-C14:0) (12DGR140tipp)
   1,2-Diacyl-sn-glycerol (ditetradecanoyl, n-C14:0) [periplasm] -> 1,2-Diacyl-sn-glycerol (ditetradecanoyl, n-C14:0) [cytosol]

3. 1,2 diacylglycerol transport via flipping (periplasm to cytoplasm, n-C14:1) (12DGR141tipp)
   1,2-Diacyl-sn-glycerol (ditetradec-7-enoyl, n-C14:1) [periplasm] -> 1,2-Diacyl-sn-glycerol (ditetradec-7-enoyl, n-C14:1) [cytosol]

4. 1,2 diacylglycerol transport via flipping (periplasm to cytoplasm, n-C16:0) (12DGR160tipp)
   1,2-Diacyl-sn-glycerol (dihexadecanoyl, n-C16:0) [periplasm] -> 1,2-Diacyl-sn-glycerol (dihexadecanoyl, n-C16:0) [cytosol]

5. 1,2 diacylglycerol transport via flipping (periplasm to cytoplasm, n-C16:1) (12DGR161tipp)
   1,2-Diacyl-sn-glycerol (dihexadec-9-enoyl, n-C16:1) [periplasm] -> 1,2-Diacyl-sn-glycerol (dihexadec-9-enoyl, n-C16:1) [cytosol]

6. 1,2 diacylglycerol transport via flipping (periplasm to cytoplasm, n-C18:0) (12DGR180tipp)
   1,2-Diacyl-sn-glycerol (dioctadecanoyl, n-C18:0) [periplasm] -> 1,2-Diacyl-sn-glycerol (dioctadecanoyl, n-C18:0) [cytosol]

7. 1,2 diacylglycerol transport via flipping (periplasm to cytoplasm, n-C18:1) (12DGR181tipp)
   1,2-Diacyl-sn-glycerol (dioctadec-11-enoyl, n-C18:1) [periplasm] -> 1,2-Diacyl-sn-glycerol (dioctadec-11-enoyl, n-C18:1) [cytosol]

8. 1,4-alpha-D-glucan transport via ABC system (periplasm) (14GLUCANabcpp)
   1,4-alpha-D-glucan [periplasm] + ATP [cytosol] + H2O [cytosol] -> 1,4-alpha-D-glucan [cytosol] + ADP [cytosol] + H+ [cytosol] + Phosphate [cytosol]

9. 2 5 diketo D gluconate transport via proton symport  reversible  periplasm (25DKGLCNt2rpp)
   2,5-diketo-D-gluconate [periplasm] + H+ [periplasm] -> 2,5-diketo-D-gluconate [cytosol] + H+ [cytosol]

10. 2-Acyl-sn-glycero-3-phosphatidate (n-C14:1) transporter via facilitated diffusion (periplasm) (2AGPA141tipp)
   2-tetradec-7-enoyl-sn-glycerol 3-phosphate [periplasm] -> 2-tetradec-7-enoyl-sn-glycerol 3-phosphate [cytosol]

11. 2-Acyl-sn-glycero-3-phosphoethanolamine (n-C12:0) transporter via facilitated diffusion (periplasm) (2AGPE120tipp)
   2-Acyl-sn-glycero-3-phosphoethanolamine (n-C12:0) [periplasm] -> 2-Acyl-sn-glycero-3-phosphoethanolamine (n-C12:0) [cytosol]

12. 2-Acyl-sn-glycero-3-phosphoethanolamine (n-C14:0) transporter via facilitated diffusion (periplasm) (2AGPE140tipp)
   2-Acyl-sn-glycero-3-phosphoethanolamine (n-C14:0) [periplasm] -> 2-Acyl-sn-glycero-3-phosphoethanolamine (n-C14:0) [cytosol]

13. 2-Acyl-sn-glycero-3-phosphoethanolamine (n-C14:1) transporter via facilitated diffusion (periplasm) (2AGPE141tipp)
   2-Acyl-sn-glycero-3-phosphoethanolamine (n-C14:1) [periplasm] -> 2-Acyl-sn-glycero-3-phosphoethanolamine (n-C14:1) [cytosol]

14. 2-Acyl-sn-glycero-3-phosphoethanolamine (n-C16:1) transporter via facilitated diffusion (periplasm) (2AGPE161tipp)
   2-Acyl-sn-glycero-3-phosphoethanolamine (n-C16:1) [periplasm] -> 2-Acyl-sn-glycero-3-phosphoethanolamine (n-C16:1) [cytosol]

15. 2-Acyl-sn-glycero-3-phosphoethanolamine (n-C18:1) transporter via facilitated diffusion (periplasm) (2AGPE181tipp)
   2-Acyl-sn-glycero-3-phosphoethanolamine (n-C18:1) [periplasm] -> 2-Acyl-sn-glycero-3-phosphoethanolamine (n-C18:1) [cytosol]

16. 2-Acyl-sn-glycero-3-phosphoglycerol (n-C12:0) transporter via facilitated diffusion (periplasm) (2AGPG120tipp)
   2-Acyl-sn-glycero-3-phosphoglycerol (n-C12:0) [periplasm] -> 2-Acyl-sn-glycero-3-phosphoglycerol (n-C12:0) [cytosol]

17. 2-Acyl-sn-glycero-3-phosphoglycerol (n-C14:0) transporter via facilitated diffusion (periplasm) (2AGPG140tipp)
   2-Acyl-sn-glycero-3-phosphoglycerol (n-C14:0) [periplasm] -> 2-Acyl-sn-glycero-3-phosphoglycerol (n-C14:0) [cytosol]

18. 2-Acyl-sn-glycero-3-phosphoglycerol (n-C14:1) transporter via facilitated diffusion (periplasm) (2AGPG141tipp)
   2-Acyl-sn-glycero-3-phosphoglycerol (n-C14:1) [periplasm] -> 2-Acyl-sn-glycero-3-phosphoglycerol (n-C14:1) [cytosol]

19. 2-Acyl-sn-glycero-3-phosphoglycerol (n-C16:0) transporter via facilitated diffusion (periplasm) (2AGPG160tipp)
   2-Acyl-sn-glycero-3-phosphoglycerol (n-C16:0) [periplasm] -> 2-Acyl-sn-glycero-3-phosphoglycerol (n-C16:0) [cytosol]

20. 2-Acyl-sn-glycero-3-phosphoglycerol (n-C16:1) transporter via facilitated diffusion (periplasm) (2AGPG161tipp)
   2-Acyl-sn-glycero-3-phosphoglycerol (n-C16:1) [periplasm] -> 2-Acyl-sn-glycero-3-phosphoglycerol (n-C16:1) [cytosol]

21. 2-Acyl-sn-glycero-3-phosphoglycerol (n-C18:0) transporter via facilitated diffusion (periplasm) (2AGPG180tipp)
   2-Acyl-sn-glycero-3-phosphoglycerol (n-C18:0) [periplasm] -> 2-Acyl-sn-glycero-3-phosphoglycerol (n-C18:0) [cytosol]

22. 2-Acyl-sn-glycero-3-phosphoglycerol (n-C18:1) transporter via facilitated diffusion (periplasm) (2AGPG181tipp)
   2-Acyl-sn-glycero-3-phosphoglycerol (n-C18:1) [periplasm] -> 2-Acyl-sn-glycero-3-phosphoglycerol (n-C18:1) [cytosol]

23. 2 ketogluconate transporter (2DHGLCNkt_tpp)
   2-Dehydro-D-gluconate [periplasm] + H+ [periplasm] -> 2-Dehydro-D-gluconate [cytosol] + H+ [cytosol]

24. 4-hydroxybenzoate transport out via antiporter (4HBZt3pp)
   4-Hydroxybenzoate [cytosol] + H+ [periplasm] -> 4-Hydroxybenzoate [periplasm] + H+ [cytosol]
   Genes: k141_101_21

25. 4 Oxopentanoate transport via Na symport (4OXPTNtpp)
   4 Oxopentanoate [periplasm] + Sodium [periplasm] -> 4 Oxopentanoate [cytosol] + Sodium [cytosol]

26. 5-Dehydro-D-gluconate transport via proton symport, reversible (periplasm) (5DGLCNt2rpp)
   5-Dehydro-D-gluconate [periplasm] + H+ [periplasm] -> 5-Dehydro-D-gluconate [cytosol] + H+ [cytosol]
   Genes: k141_85_27

27. N-Acetyl-D-glucosamine transport via PEP:Pyr PTS  (periplasm) (ACGAptspp)
   N-Acetyl-D-glucosamine [periplasm] + Phosphoenolpyruvate [cytosol] -> N-Acetyl-D-glucosamine 6-phosphate [cytosol] + Pyruvate [cytosol]
   Genes: k141_101_70

28. Adenine transport via proton symport (reversible) (periplasm) (ADEt2rpp)
   Adenine [periplasm] + H+ [periplasm] -> Adenine [cytosol] + H+ [cytosol]
   Genes: k141_133_106

29. Adenosine transport in via proton symport (periplasm) (ADNt2pp)
   Adenosine [periplasm] + H+ [periplasm] -> Adenosine [cytosol] + H+ [cytosol]
   Genes: k141_111_84

30. AEP transport via ABC system periplasm (AEPabcpp)
   2-Aminoethylphosphonate [periplasm] + ATP [cytosol] + H2O [cytosol] -> 2-Aminoethylphosphonate [cytosol] + ADP [cytosol] + H+ [cytosol] + Phosphate [cytosol]
   Genes: k141_136_14 or k141_31_54

31. L-alanine transport via ABC system (periplasm) (ALAabcpp)
   L-Alanine [periplasm] + ATP [cytosol] + H2O [cytosol] -> ADP [cytosol] + L-Alanine [cytosol] + H+ [cytosol] + Phosphate [cytosol]
   Genes: k141_54_43 or (k141_54_43 and k141_85_23)

32. L-alanine transport in via sodium symport (periplasm) (ALAt4pp)
   L-Alanine [periplasm] + Sodium [periplasm] -> L-Alanine [cytosol] + Sodium [cytosol]
   Genes: k141_19_40

33. Ampicilin transport  periplasm (APCtpp)
   Ampicillin [periplasm] -> Ampicillin [cytosol]

34. L-arginine transport via ABC system (periplasm) (ARGabcpp), EC 3.6.3.21
   L-Arginine [periplasm] + ATP [cytosol] + H2O [cytosol] -> ADP [cytosol] + L-Arginine [cytosol] + H+ [cytosol] + Phosphate [cytosol]
   Genes: k141_136_14 or k141_137_38 or k141_96_49 or k141_96_88

35. L-aspartate transport via ABC system (periplasm) (ASPabcpp), EC 3.6.3.21
   L-Aspartate [periplasm] + ATP [cytosol] + H2O [cytosol] -> ADP [cytosol] + L-Aspartate [cytosol] + H+ [cytosol] + Phosphate [cytosol]
   Genes: k141_129_124 or k141_96_49

36. L-aspartate uptake via facillitated diffusion (ASPtpp)
   L-Aspartate [periplasm] <-> L-Aspartate [cytosol]
   Genes: k141_109_13

37. Succinate:aspartate antiporter (periplasm) (SUCASPtpp)
   L-Aspartate [periplasm] + Succinate [cytosol] <-> L-Aspartate [cytosol] + Succinate [periplasm]
   Genes: k141_129_83

38. Succinate transport via diffusion in (periplasm) (SUCCt1pp)
   Succinate [periplasm] <-> Succinate [cytosol]
   Genes: k141_109_13

39. Succinate:fumarate antiporter (periplasm) (SUCFUMtpp)
   Fumarate [periplasm] + Succinate [cytosol] <-> Fumarate [cytosol] + Succinate [periplasm]
   Genes: k141_129_83

40. Fumarate transport via diffusion in (periplasm) (FUMt1pp)
   Fumarate [periplasm] <-> Fumarate [cytosol]
   Genes: k141_109_13

41. Succintate transport via proton symport (3 H) (periplasm) (SUCCt2_3pp)
   3 H+ [periplasm] + Succinate [periplasm] -> 3 H+ [cytosol] + Succinate [cytosol]
   Genes: k141_129_83

42. Succinate:malate antiporter (periplasm) (SUCMALtpp)
   L-Malate [periplasm] + Succinate [cytosol] <-> L-Malate [cytosol] + Succinate [periplasm]
   Genes: k141_129_83

43. Succinate:D-tartrate antiporter (periplasm) (SUCTARTtpp)
   Succinate [cytosol] + D-tartrate [periplasm] <-> Succinate [periplasm] + D-tartrate [cytosol]
   Genes: k141_129_83

44. D Tartrate facilitated transport periplasm (TARTRDtpp)
   D-tartrate [periplasm] <-> D-tartrate [cytosol]
   Genes: k141_34_48

45. L-asparate transport via proton symport (3 H) (periplasm) (ASPt2_3pp)
   L-Aspartate [periplasm] + 3 H+ [periplasm] -> L-Aspartate [cytosol] + 3 H+ [cytosol]
   Genes: k141_129_83

46. Calcium transport via ABC system (periplasm) (CA2abcpp), EC 3.6.3.8
   ATP [cytosol] + Calcium [periplasm] + H2O [cytosol] -> ADP [cytosol] + Calcium [cytosol] + H+ [cytosol] + Phosphate [cytosol]
   Genes: k141_82_218

47. Cadmium (Cd+2) transport out via proton antiport (periplasm) (CD2t4pp)
   Cadmium [cytosol] + H+ [periplasm] + Potassium [periplasm] -> Cadmium [periplasm] + H+ [cytosol] + Potassium [cytosol]
   Genes: (k141_34_39 and k141_76_3) or (k141_76_3 and k141_76_5) or (k141_139_11 and k141_34_39 and k141_76_3) or (k141_139_11 and k141_76_3 and k141_76_5)

48. L-Cysteinylglycine (Cys-Gly) transport via ABC system (periplasm) (CGLYabcpp)
   ATP [cytosol] + Cys Gly [periplasm] + H2O [cytosol] -> ADP [cytosol] + Cys Gly [cytosol] + H+ [cytosol] + Phosphate [cytosol]

49. Cinnamic acid transport  diffusion  periplasm (CINNMtpp)
   Trans-Cinnamate [cytosol] <-> Trans-Cinnamate [periplasm]

50. Chloramphenicol transport via diffusion  periplasm to cytosol (CMt2ppi)
   Chloramphenicol [periplasm] -> Chloramphenicol [cytosol]

51. CO2 transporter via diffusion (periplasm) (CO2tpp)
   CO2 [periplasm] <-> CO2 [cytosol]
   Genes: none (spontaneous)

52. Cobalt transport out via proton antiporter (periplasm) (COBALTt4pp)
   Co2+ [cytosol] + H+ [periplasm] + Potassium [periplasm] -> Co2+ [periplasm] + H+ [cytosol] + Potassium [cytosol]
   Genes: (k141_34_39 and k141_76_3) or (k141_76_3 and k141_76_5) or (k141_139_11 and k141_34_39 and k141_76_3) or (k141_139_11 and k141_76_3 and k141_76_5)

53. L-carnitine transport via ABC system (periplasm) (CRNabcpp)
   ATP [cytosol] + L-Carnitine [periplasm] + H2O [cytosol] -> ADP [cytosol] + L-Carnitine [cytosol] + H+ [cytosol] + Phosphate [cytosol]
   Genes: k141_111_55 or (k141_47_26 and k141_47_27)

54. Crotonobetaine transport via ABC system (periplasm) (CTBTabcpp)
   ATP [cytosol] + Crotonobetaine [periplasm] + H2O [cytosol] -> ADP [cytosol] + Crotonobetaine [cytosol] + H+ [cytosol] + Phosphate [cytosol]
   Genes: k141_47_26 and k141_47_27

55. Cronobetaine outward transport (H+ antiport) (CTBTt2rpp)
   Crotonobetaine [periplasm] + H+ [periplasm] <-> Crotonobetaine [cytosol] + H+ [cytosol]

56. Copper transport via ABC system (periplasm) (CUabcpp), EC 3.6.3.4
   ATP [cytosol] + Copper [periplasm] + H2O [cytosol] -> ADP [cytosol] + Copper [cytosol] + H+ [cytosol] + Phosphate [cytosol]
   Genes: k141_17_48 or (k141_68_112 and k141_68_39)

57. Co transport via diffusion (periplasm to cytosol) (Cotpp)
   Carbon monoxide [periplasm] <-> Carbon monoxide [cytosol]
   Genes: none (spontaneous)

58. Deoxyadenosine transport in via proton symport (periplasm) (DADNt2pp)
   Deoxyadenosine [periplasm] + H+ [periplasm] -> Deoxyadenosine [cytosol] + H+ [cytosol]
   Genes: k141_111_84

59. D-alanine transport via ABC peptide transporter (DALAabcpp)
   D-Alanine [periplasm] + ATP [cytosol] + H2O [cytosol] -> ADP [cytosol] + D-Alanine [cytosol] + H+ [cytosol] + Phosphate [cytosol]
   Genes: k141_31_54

60. Deoxycytidine transport in via proton symport (periplasm) (DCYTt2pp)
   Deoxycytidine [periplasm] + H+ [periplasm] -> Deoxycytidine [cytosol] + H+ [cytosol]
   Genes: k141_111_84

61. Deoxyuridine transport in via proton symport (periplasm) (DURIt2pp)
   Deoxyuridine [periplasm] + H+ [periplasm] -> Deoxyuridine [cytosol] + H+ [cytosol]
   Genes: k141_111_84

62. 1-deoxy-d-xyluose transport (DXYLUDtpp)
   1-deoxy-D-xylulose [periplasm] + H+ [periplasm] -> 1-deoxy-D-xylulose [cytosol] + H+ [cytosol]

63. Ethanolamine transport in via proton symport (ETHAt2pp)
   Ethanolamine [periplasm] + H+ [periplasm] -> Ethanolamine [cytosol] + H+ [cytosol]
   Genes: k141_101_118

64. Fatty-acid--CoA ligase (pentanoate / valerate transport via vectoral Co-A coupling) (FACOAL50t2pp)
   ATP [cytosol] + Coenzyme A [cytosol] + H+ [periplasm] + Pentanoate [periplasm] -> AMP [cytosol] + H+ [cytosol] + Diphosphate [cytosol] + Pentanoyl-CoA [cytosol]
   Genes: k141_31_20 or k141_82_204

65. Iron (III) transport via ABC system (GTP) (periplasm) (FE3Gabcpp)
   Iron (Fe3+) [periplasm] + GTP [cytosol] + H2O [cytosol] -> Iron (Fe3+) [cytosol] + GDP [cytosol] + H+ [cytosol] + Phosphate [cytosol]
   Genes: k141_131_41

66. Enterochelin transport2 via ABC system periplasm (FEENTER2tpp)
   ATP [cytosol] + Enterochelin [cytosol] + H2O [cytosol] -> ADP [cytosol] + Enterochelin [periplasm] + H+ [cytosol] + Phosphate [cytosol]
   Genes: k141_109_96

67. D-fructuronate transport via proton symport, reversible (periplasm) (FRUURt2rpp)
   D-Fructuronate [periplasm] + H+ [periplasm] -> D-Fructuronate [cytosol] + H+ [cytosol]
   Genes: k141_85_27

68. Fructose transport via PEP:Pyr PTS (f6p generating) (periplasm) (FRUpts2pp)
   D-Fructose [periplasm] + Phosphoenolpyruvate [cytosol] -> D-Fructose 6-phosphate [cytosol] + Pyruvate [cytosol]
   Genes: k141_101_70

69. D-fructose transport via PEP:Pyr PTS (periplasm) (FRUptspp)
   D-Fructose [periplasm] + Phosphoenolpyruvate [cytosol] -> D-Fructose 1-phosphate [cytosol] + Pyruvate [cytosol]
   Genes: k141_101_70

70. L-fucose transport via proton symport (periplasm) (FUCtpp)
   L-Fucose [periplasm] + H+ [periplasm] -> L-Fucose [cytosol] + H+ [cytosol]
   Genes: k141_47_18

71. Fumarate transport via proton symport (3 H) (periplasm) (FUMt2_3pp)
   Fumarate [periplasm] + 3 H+ [periplasm] -> Fumarate [cytosol] + 3 H+ [cytosol]
   Genes: k141_129_83

72. D-galactose transport in via proton symport (periplasm) (GALt2pp)
   D-Galactose [periplasm] + H+ [periplasm] -> D-Galactose [cytosol] + H+ [cytosol]
   Genes: k141_41_15

73. D-gluconate transport via proton symport, reversible (periplasm) (GLCNt2rpp)
   D-Gluconate [periplasm] + H+ [periplasm] -> D-Gluconate [cytosol] + H+ [cytosol]
   Genes: k141_85_27

74. D-glucuronate transport via proton symport, reversible (periplasm) (GLCURt2rpp)
   D-Glucuronate [periplasm] + H+ [periplasm] -> D-Glucuronate [cytosol] + H+ [cytosol]
   Genes: k141_119_46 and k141_119_48

75. D-glucose transport via PEP:Pyr PTS (periplasm) (GLCptspp)
   D-Glucose [periplasm] + Phosphoenolpyruvate [cytosol] -> D-Glucose 6-phosphate [cytosol] + Pyruvate [cytosol]
   Genes: k141_101_70

76. D-glucose transport in via proton symport (periplasm) (GLCt2pp)
   D-Glucose [periplasm] + H+ [periplasm] -> D-Glucose [cytosol] + H+ [cytosol]
   Genes: k141_34_59 or k141_41_15

77. L-glutamine transport via ABC system (periplasm) (GLNabcpp), EC 3.6.3.21
   ATP [cytosol] + L-Glutamine [periplasm] + H2O [cytosol] -> ADP [cytosol] + L-Glutamine [cytosol] + H+ [cytosol] + Phosphate [cytosol]
   Genes: k141_137_38 or k141_94_45 or k141_96_49

78. 4-aminobutyrate/glutamate antiport (periplasm) (GLUABUTt7pp)
   4-Aminobutanoate [cytosol] + L-Glutamate [periplasm] <-> 4-Aminobutanoate [periplasm] + L-Glutamate [cytosol]
   Genes: k141_17_39

79. L-glutamate transport via ABC system (periplasm) (GLUabcpp), EC 3.6.3.21
   ATP [cytosol] + L-Glutamate [periplasm] + H2O [cytosol] -> ADP [cytosol] + L-Glutamate [cytosol] + H+ [cytosol] + Phosphate [cytosol]
   Genes: k141_129_124 or k141_96_49

80. L-glutamate transport via proton symport, reversible (periplasm) (GLUt2rpp)
   L-Glutamate [periplasm] + H+ [periplasm] -> L-Glutamate [cytosol] + H+ [cytosol]
   Genes: k141_119_46

81. Na+/glutamate symport (periplasm) (GLUt4pp)
   L-Glutamate [periplasm] + Sodium [periplasm] -> L-Glutamate [cytosol] + Sodium [cytosol]
   Genes: k141_119_46

82. Glycerol transport via channel (periplasm) (GLYCtpp)
   Glycerol [cytosol] <-> Glycerol [periplasm]
   Genes: none (spontaneous)

83. Glycine transport in via sodium symport (periplasm) (GLYt4pp)
   Glycine [periplasm] + Sodium [periplasm] -> Glycine [cytosol] + Sodium [cytosol]
   Genes: k141_19_40

84. Glutathione export via ABC system (cytoplasm to periplasm) (GTHRDabc2pp)
   ATP [cytosol] + Reduced glutathione [cytosol] + H2O [cytosol] -> ADP [cytosol] + Reduced glutathione [periplasm] + H+ [cytosol] + Phosphate [cytosol]
   Genes: k141_139_144 or k141_139_145 or k141_54_14 or k141_82_51

85. Guanine transport in via proton symport (periplasm) (GUAt2pp)
   Guanine [periplasm] + H+ [periplasm] -> Guanine [cytosol] + H+ [cytosol]
   Genes: k141_133_106

86. Guanine transport via diffusion (periplasm) (GUAtpp)
   Guanine [periplasm] <-> Guanine [cytosol]
   Genes: k141_133_106

87. H2O transport via diffusion (periplasm) (H2Otpp)
   H2O [periplasm] <-> H2O [cytosol]
   Genes: none (spontaneous)

88. Hydrogen transport diffusion (periplasm) (H2tpp)
   Hydrogen [periplasm] <-> Hydrogen [cytosol]
   Genes: (k141_101_82 and k141_101_84 and k141_111_97) (can also be spontaneous)

89. Mercury  Hg2  transport via diffusion  periplasm to cytoplasm (HG2tppi)
   Mercury charged 2 [periplasm] -> Mercury charged 2 [cytosol]

90. L-histidine transport via ABC system (periplasm) (HISabcpp), EC 3.6.3.21
   ATP [cytosol] + H2O [cytosol] + L-Histidine [periplasm] -> ADP [cytosol] + H+ [cytosol] + L-Histidine [cytosol] + Phosphate [cytosol]
   Genes: k141_137_38 or k141_54_43 or k141_96_49 or k141_96_88

91. H+/K+ gastric/non-gastric P-ATPase and ABC ATPase (periplasm) (HKtpp), EC 3.6.3.10, 3.6.3.12
   ATP [cytosol] + H2O [cytosol] + Potassium [periplasm] -> ADP [cytosol] + H+ [periplasm] + Potassium [cytosol] + Phosphate [cytosol]
   Genes: k141_108_23 and k141_108_24 and k141_108_25

92. L-idonate transport via proton symport, reversible (periplasm) (IDONt2rpp), EC 3.6.3
   H+ [periplasm] + L-Idonate [periplasm] -> H+ [cytosol] + L-Idonate [cytosol]
   Genes: k141_85_27

93. L-isoleucine transport via ABC system (periplasm) (ILEabcpp)
   ATP [cytosol] + H2O [cytosol] + L-Isoleucine [periplasm] -> ADP [cytosol] + H+ [cytosol] + L-Isoleucine [cytosol] + Phosphate [cytosol]
   Genes: k141_31_54 or k141_54_43 or k141_96_49 or (k141_54_43 and k141_85_23)

94. Indole transport via proton symport, irreversible (periplasm) (INDOLEt2pp)
   H+ [periplasm] + Indole [periplasm] -> H+ [cytosol] + Indole [cytosol]
   Genes: k141_119_41 or (k141_119_41 and k141_133_115) or (k141_119_41 and k141_76_57)

95. L-alanyl-L-glutamate transport in via proton symport (periplasm) (LALALGLUtpp)
   L-alanine-L-glutamate [periplasm] + H+ [periplasm] -> L-alanine-L-glutamate [cytosol] + H+ [cytosol]

96. L-leucine transport via ABC system (periplasm) (LEUabcpp)
   ATP [cytosol] + H2O [cytosol] + L-Leucine [periplasm] -> ADP [cytosol] + H+ [cytosol] + L-Leucine [cytosol] + Phosphate [cytosol]
   Genes: k141_31_54 or k141_54_43 or k141_96_49 or (k141_54_43 and k141_85_23)

97. L-Lyxose transport via proton symport (periplasm) (LYXt2pp)
   H+ [periplasm] + L-Lyxose [periplasm] -> H+ [cytosol] + L-Lyxose [cytosol]
   Genes: k141_85_37

98. Maltohexaose transport via ABC system (periplasm) (MALTHXabcpp)
   ATP [cytosol] + H2O [cytosol] + Maltohexaose [periplasm] -> ADP [cytosol] + H+ [cytosol] + Maltohexaose [cytosol] + Phosphate [cytosol]

99. Maltose transport via PEP:Pyr PTS (periplasm) (MALTptspp)
   Maltose [periplasm] + Phosphoenolpyruvate [cytosol] -> Maltose 6'-phosphate [cytosol] + Pyruvate [cytosol]
   Genes: k141_101_70

100. Malate transport via proton symport (3 H) (periplasm) (MALt2_3pp)
   3 H+ [periplasm] + L-Malate [periplasm] -> 3 H+ [cytosol] + L-Malate [cytosol]
   Genes: k141_129_83

101. D-mannose transport via PEP:Pyr PTS (periplasm) (MANptspp)
   D-Mannose [periplasm] + Phosphoenolpyruvate [cytosol] -> D-Mannose 6-phosphate [cytosol] + Pyruvate [cytosol]
   Genes: k141_101_70

102. Methanol reversible transport via diffusion (periplasm) (MEOHtrpp)
   Methanol [periplasm] <-> Methanol [cytosol]
   Genes: none (spontaneous)

103. L-methionine transport via ABC system (periplasm) (METabcpp)
   ATP [cytosol] + H2O [cytosol] + L-Methionine [periplasm] -> ADP [cytosol] + H+ [cytosol] + L-Methionine [cytosol] + Phosphate [cytosol]
   Genes: k141_58_37 or k141_96_49 or (k141_47_26 and k141_96_49)

104. Magnesium transport in via proton symport (periplasm) (MGt2pp)
   H+ [periplasm] + Magnesium [periplasm] -> H+ [cytosol] + Magnesium [cytosol]
   Genes: k141_139_115

105. Passive diffusion (M_XYLtpp)
   M-Xylene [periplasm] <-> M-Xylene [cytosol]

106. Nitrogen exchange, diffusion (periplasm) (N2trpp)
   Nitrogen [periplasm] <-> Nitrogen [cytosol]

107. Ammonia transport out via proton antiport (NH4t3pp)
   H+ [periplasm] + Ammonium [cytosol] -> H+ [cytosol] + Ammonium [periplasm]
   Genes: k141_94_21

108. Nickel transport out via antiport (periplasm) (NI2t4pp)
   H+ [periplasm] + Potassium [periplasm] + Nickel [cytosol] -> H+ [cytosol] + Potassium [cytosol] + Nickel [periplasm]
   Genes: (k141_34_39 and k141_76_3) or (k141_76_3 and k141_76_5) or (k141_139_11 and k141_34_39 and k141_76_3) or (k141_139_11 and k141_76_3 and k141_76_5)

109. NMN permease (periplasm) (NMNPtpp)
   NMN [periplasm] -> NMN [cytosol]
   Genes: k141_96_96